Biosynthesis of unsaturated fatty acids - Salmonella enterica subsp. enterica serovar Bareilly
KEGG pathway seeb01040
Organism: Salmonella enterica subsp. enterica serovar Bareilly (Prokaryotes > Bacteria > Enterobacteria > Salmonella)
The steps and any description are KEGG's general ones. This genome's genes are matched to them by orthology.
Class: Metabolism > Lipid metabolism

[Reactions]
* Palmitoyl-CoA => Hexadecanoic acid. Palmitoyl-CoA + H2O <=> CoA + Hexadecanoic acid (R01274, EC 3.1.2.2, 3.1.2.20, 3.1.2.-). Catalysed by acyl-CoA thioesterase I: SEEB0189_016765; acyl-CoA thioesterase II: SEEB0189_016970; acyl-CoA thioesterase: SEEB0189_010820.
